A KEGG organism pathway
Organism: Pseudomonas sp. NS1(2017) (Prokaryotes > Bacteria > other Gammaproteobacteria > Pseudomonas)
Genes are placed on KEGG's reference pathway by orthology. The organism may not use every step.
Only part of this genome's gene assignments is listed here.

## Reactions
  L-Tyrosine <=> 3-(4-Hydroxyphenyl)pyruvate. L-Tyrosine + 2-Oxoglutarate <=> 3-(4-Hydroxyphenyl)pyruvate + L-Glutamate (R00734, EC 2.6.1.1, 2.6.1.57, 2.6.1.9). Catalysed by aspartate aminotransferase: CI807_17215, CI807_21060; aspartate aminotransferase: CI807_28415; histidinol-phosphate aminotransferase: CI807_00595, CI807_11390, CI807_15275; aromatic-amino-acid transaminase: CI807_27155.
  Prephenate => 3-(4-Hydroxyphenyl)pyruvate. Prephenate + NAD+ <=> 3-(4-Hydroxyphenyl)pyruvate + CO2 + NADH + H+ (R01728, EC 1.3.1.12). Catalysed by cyclohexadieny/prephenate dehydrogenase / 3-phosphoshikimate 1-carboxyvinyltransferase: CI807_15280.

Name of this pathway: Novobiocin biosynthesis - Pseudomonas sp. NS1(2017)
KEGG pathway psns00401
Class: Metabolism > Biosynthesis of other secondary metabolites
